One subsystem of AGORA 1.03 Shigella sonnei Ss046, a genome-scale metabolic model of Shigella sonnei Ss046: 190 reactions and 29 genes (part 1 of 2).

- 14-methyl-hexa-decanoyl-ACP + CoA ⇌ acyl carrier protein + fa12coa,Anteiso-C17:0 CoA Anteisoheptadecanoyl-CoA in the cytosol. 14-methyl-hexa-decanoyl-ACP[acyl-carrier-protein] transferase, encoded by g.720.peg.679.
- 2-methylbutanoyl-CoA(4-) + acyl carrier protein ⇌ 2-methylbutanoyl-ACP,2-methylbutyryl-ACP + CoA in the cytosol. 2-methylbutanoyl-CoA[acyl-carrier-protein] transferase, encoded by g.720.peg.679.
- 12-methyl-tetra-decanoyl-ACP + CoA ⇌ acyl carrier protein + fa4coa,Anteiso-C15:0 CoA Anteisopentadecanoyl-CoA in the cytosol. 12-methyl-tetra-decanoyl-ACP[acyl-carrier-protein] transferase, encoded by g.720.peg.679.
- acyl carrier protein + isobutyryl-CoA(4-) ⇌ 2-methylpropionyl-ACP,isobutyryl-ACP + CoA in the cytosol. 2-methylpropionyl-CoA[acyl-carrier-protein] transferase, encoded by g.720.peg.679.
- 14-methyl-pentadecanoyl-ACP + CoA ⇌ acyl carrier protein + fa6coa,Iso-C16:0 CoA Isohexadecanoyl-CoA in the cytosol. 14-methyl-pentadecanoyl-ACP[acyl-carrier-protein] transferase, encoded by g.720.peg.679.
- 15-methyl-hexa-decanoyl-ACP + CoA ⇌ acyl carrier protein + fa11coa, Iso-C17:0 CoA Isoheptadecanoyl-CoA in the cytosol. 15-methyl-hexa-decanoyl-ACP[acyl-carrier-protein] transferase, encoded by g.720.peg.679.
- 13-methyl-tetra-decanoyl-ACP + CoA ⇌ acyl carrier protein + fa3coa,Iso-C15:0 CoA Isopentadecanoyl-CoA in the cytosol. 13-methyl-tetra-decanoyl-ACP[acyl-carrier-protein] transferase, encoded by g.720.peg.679.
- 12-methyl-tridecanoyl-ACP + CoA ⇌ acyl carrier protein + fa1coa,Iso-C14:0 CoA Isotetradecanoyl-CoA in the cytosol. 12-methyl-tridecanoyl-ACP[acyl-carrier-protein] transferase, encoded by g.720.peg.679.
- acyl carrier protein + Isovaleryl-CoA ⇌ 3-methylbutanoyl-ACP,isovaleryl-ACP + CoA in the cytosol. 3-methylbutanoyl-CoA[acyl-carrier-protein] transferase, encoded by g.720.peg.679.
- CoA + Palmitoyl-ACP (n-C16:0ACP) ⇌ acyl carrier protein + Palmitoyl-CoA (n-C16:0CoA) in the cytosol. hexadecanoyl-ACP[acyl-carrier-protein] transferase, encoded by g.720.peg.679.
- CoA + Octadecanoyl-ACP (n-C18:0ACP) ⇌ acyl carrier protein + Stearoyl-CoA (n-C18:0CoA) in the cytosol. stearyl-ACP[acyl-carrier-protein] transferase, encoded by g.720.peg.679.
- CoA + Myristoyl-ACP (n-C14:0ACP) ⇌ acyl carrier protein + Tetradecanoyl-CoA (n-C14:0CoA) in the cytosol. tetradecanoyl-ACP[acyl-carrier-protein] transferase, encoded by g.720.peg.679.
- 1-tetradecanoyl-sn-glycerol 3-phosphate + Tetradecanoyl-CoA (n-C14:0CoA) → CoA + 1,2-ditetradecanoyl-sn-glycerol 3-phosphate in the cytosol. myristoyl-1-acylglycerol-3-phosphate O-acyltransferase, encoded by g.720.peg.3806.
- CTP + H+ + 1,2-ditetradecanoyl-sn-glycerol 3-phosphate → CDP-1,2-ditetradecanoylglycerol + Diphosphate in the cytosol. CDP-diacylglycerol synthetase (n-C14:0) (EC 2.7.7.41), encoded by g.720.peg.1661 or g.720.peg.1945 or g.720.peg.1425.
- CDP-1,2-ditetradecanoylglycerol + H2O → CMP + 2 H+ + 1,2-ditetradecanoyl-sn-glycerol 3-phosphate in the cytosol. CDP-Diacylglycerol pyrophostatase (n-C14:0) (EC 3.6.1.26), encoded by g.720.peg.4980.
- CDP-1,2-ditetradecanoylglycerol + Glycerol 3-phosphate → CMP + H+ + Phosphatidylglycerophosphate (ditetradecanoyl, n-C14:0) in the cytosol. Phosphatidylglycerol synthase (n-C14:0), encoded by g.720.peg.789.
- H2O + Phosphatidylglycerophosphate (ditetradecanoyl, n-C14:0) → Phosphatidylglycerol (ditetradecanoyl, n-C14:0) + phosphate in the cytosol. phosphatidylglycerol phosphate phosphatase (n-C14:0), encoded by g.720.peg.3449 or g.720.peg.1713.
- 2 Phosphatidylglycerol (ditetradecanoyl, n-C14:0) ⇌ cardiolipin (tetratetradecanoyl, n-C14:0) + Glycerol in the cytosol. myristoyl-cardiolipin synthase, encoded by g.720.peg.1225 or g.720.peg.5098.
- 2 Phosphatidylglycerol (dihexadecanoyl, n-C16:0) ⇌ cardiolipin (tetrahexadecanoyl, n-C16:0) + Glycerol in the cytosol. palmitoyl-cardiolipin synthase, encoded by g.720.peg.1225 or g.720.peg.5098.
- 2 Phosphatidylglycerol (dioctadecanoyl, n-C18:0) ⇌ cardiolipin (tetraoctadecanoyl, n-C18:0) + Glycerol in the cytosol. stearoyl-cardiolipin synthase, encoded by g.720.peg.5098 or g.720.peg.1225.
- 2 Phosphatidylglycerol (12-methyl-tetradecanoyl, anteiso-C15) ⇌ cardiolipin (12-methyl-tetradecanoyl, anteiso-C15) + Glycerol in the cytosol. anteisopentadecanoyl-cardiolipin synthase, encoded by g.720.peg.5098 or g.720.peg.1225.
- 2 Phosphatidylglycerol (14-methyl-hexadecanoyl, anteiso-C17) ⇌ cardiolipin (14-methyl-hexadecanoyl, anteiso-C17) + Glycerol in the cytosol. anteisoheptadecanoyl-cardiolipin synthase, encoded by g.720.peg.5098 or g.720.peg.1225.
- 2 Phosphatidylglycerol (12-methyltridecanoyl, iso-C14) ⇌ cardiolipin (12-methyl-tridecanoyl, iso-C14) + Glycerol in the cytosol. isotetradecanoyl-cardiolipin synthase, encoded by g.720.peg.5098 or g.720.peg.1225.
- 2 Phosphatidylglycerol (13-methyltetradecanoyl, iso-C15) ⇌ cardiolipin (13-methyl-tetradecanoyl, iso-C15) + Glycerol in the cytosol. isopentadecanoyl-cardiolipin synthase, encoded by g.720.peg.5098 or g.720.peg.1225.
- 2 Phosphatidylglycerol (14-methylpentadecanoyl, iso-C16) ⇌ cardiolipin (14-methyl-pentadecanoyl, iso-C16) + Glycerol in the cytosol. isohexadecanoyl-cardiolipin synthase, encoded by g.720.peg.5098 or g.720.peg.1225.
- 2 Phosphatidylglycerol (15-methyl-hexadecanoyl, iso-C17) ⇌ cardiolipin (15-methyl-hexadecanoyl, iso-C17) + Glycerol in the cytosol. isoheptadecanoyl-cardiolipin synthase, encoded by g.720.peg.5098 or g.720.peg.1225.
- Glycerol + NAD+ → glycerone + H+ + NADH in the cytosol. Glycerol dehydrogenase (EC 1.1.1.6), encoded by (g.720.peg.4965 or g.720.peg.5405) or (g.720.peg.4965 or g.720.peg.5405).
- ATP + Glycerol → ADP + Glycerol 3-phosphate + H+ in the cytosol. Glycerol Kinase (EC 2.7.1.30), encoded by g.720.peg.4354.
- Dodecanoyl-ACP (n-C12:0ACP) + Glycerol 3-phosphate → 1-acyl-sn-glycerol 3-phosphate(2-) + acyl carrier protein in the cytosol. glycerol-3-phosphate acyltransferase (C12:0) (EC 2.3.1.15), encoded by g.720.peg.4134 or (g.720.peg.362 and g.720.peg.3389).
- 1-acyl-sn-glycerol 3-phosphate(2-) + Dodecanoyl-ACP (n-C12:0ACP) → acyl carrier protein + 1,2-didodecanoyl-sn-glycerol 3-phosphate in the cytosol. 1-tetradecanoyl-sn-glycerol 3-phosphate O-acyltransferase (n-C12:0) (EC 2.3.1.51), encoded by g.720.peg.3806.
- CTP + H+ + 1,2-didodecanoyl-sn-glycerol 3-phosphate → CDP-1,2-didodecanoylglycerol + Diphosphate in the cytosol. CDP-diacylglycerol synthetase (n-C12:0) (EC 2.7.7.41), encoded by g.720.peg.1661 or g.720.peg.1425 or g.720.peg.1945.
- CDP-1,2-didodecanoylglycerol + H2O → CMP + 2 H+ + 1,2-didodecanoyl-sn-glycerol 3-phosphate in the cytosol. CDP-Diacylglycerol pyrophostatase (n-C12:0) (EC 3.6.1.26), encoded by g.720.peg.4980.
- CDP-1,2-didodecanoylglycerol + Glycerol 3-phosphate → CMP + H+ + Phosphatidylglycerophosphate (didodecanoyl, n-C12:0) in the cytosol. Phosphatidylglycerol synthase (n-C12:0) (EC 2.7.8.5), encoded by g.720.peg.789.
- H2O + Phosphatidylglycerophosphate (didodecanoyl, n-C12:0) → Phosphatidylglycerol (didodecanoyl, n-C12:0) + phosphate in the cytosol. phosphatidylglycerol phosphate phosphatase (n-C14:0) (EC 3.1.3.27), encoded by g.720.peg.3449 or g.720.peg.1713.
- CDP-1,2-didodecanoylglycerol + L-serine → CMP + H+ + phosphatidylserine (didodecanoyl, n-C12:0) in the cytosol. Phosphatidylserine syntase (n-C12:0) (EC 2.7.8.8), encoded by g.720.peg.2359.
- H+ + phosphatidylserine (didodecanoyl, n-C12:0) → CO2 + phosphatidylethanolamine (didodecanoyl, n-C12:0) in the cytosol. Phosphatidylserine decarboxylase (n-C12:0) (EC 4.1.1.65), encoded by g.720.peg.4254.
- 1-acyl-sn-glycerol 3-phosphate(2-) + H2O → laurate + Glycerol 3-phosphate + H+ in the cytosol. Lysophospholipase L1 (2-acylglycerophosphotidate, n-C12:0), encoded by g.720.peg.4834.
- Glycerol 3-phosphate + Myristoyl-ACP (n-C14:0ACP) → 1-tetradecanoyl-sn-glycerol 3-phosphate + acyl carrier protein in the cytosol. glycerol-3-phosphate acyltransferase (C14:0) (EC 2.3.1.15), encoded by g.720.peg.4134 or (g.720.peg.362 and g.720.peg.3389).
- 1-tetradecanoyl-sn-glycerol 3-phosphate + Myristoyl-ACP (n-C14:0ACP) → acyl carrier protein + 1,2-ditetradecanoyl-sn-glycerol 3-phosphate in the cytosol. 1-tetradecanoyl-sn-glycerol 3-phosphate O-acyltransferase (n-C14:0) (EC 2.3.1.51), encoded by g.720.peg.3806.
- 1-tetradecanoyl-sn-glycerol 3-phosphate + H2O → Glycerol 3-phosphate + H+ + tetradecanoate (n-C14:0) in the cytosol. Lysophospholipase L1 (2-acylglycerophosphotidate, n-C14:0), encoded by g.720.peg.4834.
- Glycerol 3-phosphate + cis-tetradec-7-enoyl-[acyl-carrier protein] (n-C14:1) → 1-tetradec-7-enoyl-sn-glycerol 3-phosphate + acyl carrier protein in the cytosol. glycerol-3-phosphate acyltransferase (C14:1) (EC 2.3.1.15), encoded by g.720.peg.4134 or (g.720.peg.3389 and g.720.peg.362).
- 1-tetradec-7-enoyl-sn-glycerol 3-phosphate + cis-tetradec-7-enoyl-[acyl-carrier protein] (n-C14:1) → acyl carrier protein + 1,2-ditetradec-7-enoyl-sn-glycerol 3-phosphate in the cytosol. 1-tetradec-7-enoyl-sn-glycerol 3-phosphate O-acyltransferase (n-C14:1) (EC 2.3.1.51), encoded by g.720.peg.3806.
- CTP + H+ + 1,2-ditetradec-7-enoyl-sn-glycerol 3-phosphate → CDP-1,2-ditetradec-7-enoylglycerol + Diphosphate in the cytosol. CDP-diacylglycerol synthetase (n-C14:1) (EC 2.7.7.41), encoded by g.720.peg.1425 or g.720.peg.1945 or g.720.peg.1661.
- CDP-1,2-ditetradec-7-enoylglycerol + H2O → CMP + 2 H+ + 1,2-ditetradec-7-enoyl-sn-glycerol 3-phosphate in the cytosol. CDP-Diacylglycerol pyrophostatase (n-C14:1) (EC 3.6.1.26), encoded by g.720.peg.4980.
- CDP-1,2-ditetradec-7-enoylglycerol + Glycerol 3-phosphate → CMP + H+ + Phosphatidylglycerophosphate (ditetradec-7-enoyl, n-C14:1) in the cytosol. Phosphatidylglycerol synthase (n-C14:1), encoded by g.720.peg.789.
- H2O + Phosphatidylglycerophosphate (ditetradec-7-enoyl, n-C14:1) → Phosphatidylglycerol (ditetradec-7-enoyl, n-C14:1) + phosphate in the cytosol. phosphatidylglycerol phosphate phosphatase (n-C14:1), encoded by g.720.peg.3449 or g.720.peg.1713.
- CDP-1,2-ditetradec-7-enoylglycerol + L-serine → CMP + H+ + phosphatidylserine (ditetradec-7-enoyl, n-C14:1) in the cytosol. Phosphatidylserine syntase (n-C14:1), encoded by g.720.peg.2359.
- H+ + phosphatidylserine (ditetradec-7-enoyl, n-C14:1) → CO2 + phosphatidylethanolamine (ditetradec-7-enoyl, n-C14:1) in the cytosol. Phosphatidylserine decarboxylase (n-C14:1), encoded by g.720.peg.4254.
- 1-tetradec-7-enoyl-sn-glycerol 3-phosphate + H2O → Glycerol 3-phosphate + H+ + tetradecenoate (n-C14:1) in the cytosol. Lysophospholipase L1 (2-acylglycerophosphotidate, n-C14:1), encoded by g.720.peg.4834.
- Glycerol 3-phosphate + Palmitoyl-ACP (n-C16:0ACP) → 1-hexadecanoyl-sn-glycerol 3-phosphate + acyl carrier protein in the cytosol. glycerol-3-phosphate acyltransferase (C16:0) (EC 2.3.1.15), encoded by g.720.peg.4134 or (g.720.peg.362 and g.720.peg.3389).
- 1-hexadecanoyl-sn-glycerol 3-phosphate + Palmitoyl-CoA (n-C16:0CoA) → CoA + 1,2-dihexadecanoyl-sn-glycerol 3-phosphate in the cytosol. palmitoyl-1-acylglycerol-3-phosphate O-acyltransferase, encoded by g.720.peg.3806.
- CTP + H+ + 1,2-dihexadecanoyl-sn-glycerol 3-phosphate → CDP-1,2-dihexadecanoylglycerol + Diphosphate in the cytosol. CDP-diacylglycerol synthetase (n-C16:0) (EC 2.7.7.41), encoded by g.720.peg.1425 or g.720.peg.1945 or g.720.peg.1661.
- CDP-1,2-dihexadecanoylglycerol + H2O → CMP + 2 H+ + 1,2-dihexadecanoyl-sn-glycerol 3-phosphate in the cytosol. CDP-Diacylglycerol pyrophostatase (n-C16:0) (EC 3.6.1.26), encoded by g.720.peg.4980.
- CDP-1,2-dihexadecanoylglycerol + Glycerol 3-phosphate → CMP + H+ + Phosphatidylglycerophosphate (dihexadecanoyl, n-C16:0) in the cytosol. Phosphatidylglycerol synthase (n-C16:0) (EC 2.7.8.5), encoded by g.720.peg.789.
- H2O + Phosphatidylglycerophosphate (dihexadecanoyl, n-C16:0) → Phosphatidylglycerol (dihexadecanoyl, n-C16:0) + phosphate in the cytosol. phosphatidylglycerol phosphate phosphatase (n-C16:0) (EC 3.1.3.27), encoded by g.720.peg.3449 or g.720.peg.1713.
- CDP-1,2-dihexadecanoylglycerol + L-serine → CMP + H+ + phosphatidylserine (dihexadecanoyl, n-C16:0) in the cytosol. Phosphatidylserine syntase (n-C16:0) (EC 2.7.8.8), encoded by g.720.peg.2359.
- H+ + phosphatidylserine (dihexadecanoyl, n-C16:0) → CO2 + phosphatidylethanolamine (dihexadecanoyl, n-C16:0) in the cytosol. Phosphatidylserine decarboxylase (n-C16:0) (EC 4.1.1.65), encoded by g.720.peg.4254.
- 1-hexadecanoyl-sn-glycerol 3-phosphate + Palmitoyl-ACP (n-C16:0ACP) → acyl carrier protein + 1,2-dihexadecanoyl-sn-glycerol 3-phosphate in the cytosol. 1-hexadecanoyl-sn-glycerol 3-phosphate O-acyltransferase (n-C16:0) (EC 2.3.1.51), encoded by g.720.peg.3806.
- 1-hexadecanoyl-sn-glycerol 3-phosphate + H2O → Glycerol 3-phosphate + H+ + Hexadecanoate (n-C16:0) in the cytosol. Lysophospholipase L1 (2-acylglycerophosphotidate, n-C16:0), encoded by g.720.peg.4834.
- Glycerol 3-phosphate + cis-hexadec-9-enoyl-[acyl-carrier protein] (n-C16:1) → 1-hexadec-9-enoyl-sn-glycerol 3-phosphate + acyl carrier protein in the cytosol. glycerol-3-phosphate acyltransferase (C16:1) (EC 2.3.1.15), encoded by g.720.peg.4134 or (g.720.peg.362 and g.720.peg.3389).
- 1-hexadec-9-enoyl-sn-glycerol 3-phosphate + cis-hexadec-9-enoyl-[acyl-carrier protein] (n-C16:1) → acyl carrier protein + 1,2-dihexadec-9-enoyl-sn-glycerol 3-phosphate in the cytosol. 1-hexadec-7-enoyl-sn-glycerol 3-phosphate O-acyltransferase (n-C16:1) (EC 2.3.1.51), encoded by g.720.peg.3806.
- CTP + H+ + 1,2-dihexadec-9-enoyl-sn-glycerol 3-phosphate → CDP-1,2-dihexadec-9-enoylglycerol + Diphosphate in the cytosol. CDP-diacylglycerol synthetase (n-C16:1) (EC 2.7.7.41), encoded by g.720.peg.1661 or g.720.peg.1425 or g.720.peg.1945.
- CDP-1,2-dihexadec-9-enoylglycerol + H2O → CMP + 2 H+ + 1,2-dihexadec-9-enoyl-sn-glycerol 3-phosphate in the cytosol. CDP-Diacylglycerol pyrophostatase (n-C16:1) (EC 3.6.1.26), encoded by g.720.peg.4980.
- CDP-1,2-dihexadec-9-enoylglycerol + Glycerol 3-phosphate → CMP + H+ + Phosphatidylglycerophosphate (dihexadec-9-enoyl, n-C16:1) in the cytosol. Phosphatidylglycerol synthase (n-C16:1) (EC 2.7.8.5), encoded by g.720.peg.789.
- H2O + Phosphatidylglycerophosphate (dihexadec-9-enoyl, n-C16:1) → Phosphatidylglycerol (dihexadec-9-enoyl, n-C16:1) + phosphate in the cytosol. phosphatidylglycerol phosphate phosphatase (n-C16:1) (EC 3.1.3.27), encoded by g.720.peg.3449 or g.720.peg.1713.
- CDP-1,2-dihexadec-9-enoylglycerol + L-serine → CMP + H+ + phosphatidylserine (dihexadec-9-enoyl, n-C16:1) in the cytosol. Phosphatidylserine syntase (n-C16:1) (EC 2.7.8.8), encoded by g.720.peg.2359.
- H+ + phosphatidylserine (dihexadec-9-enoyl, n-C16:1) → CO2 + phosphatidylethanolamine (dihexadec-9enoyl, n-C16:1) in the cytosol. Phosphatidylserine decarboxylase (n-C16:1) (EC 4.1.1.65), encoded by g.720.peg.4254.
- 1-hexadec-9-enoyl-sn-glycerol 3-phosphate + H2O → Glycerol 3-phosphate + H+ + Hexadecenoate (n-C16:1) in the cytosol. Lysophospholipase L1 (2-acylglycerophosphotidate, n-C16:1), encoded by g.720.peg.4834.
- Glycerol 3-phosphate + Octadecanoyl-ACP (n-C18:0ACP) → 1-octadecanoyl-sn-glycerol 3-phosphate + acyl carrier protein in the cytosol. glycerol-3-phosphate acyltransferase (C18:0) (EC 2.3.1.15), encoded by g.720.peg.4134 or (g.720.peg.362 and g.720.peg.3389).
- 1-octadecanoyl-sn-glycerol 3-phosphate + Stearoyl-CoA (n-C18:0CoA) → CoA + 1,2-dioctadecanoyl-sn-glycerol 3-phosphate in the cytosol. stearoyl-1-acylglycerol-3-phosphate O-acyltransferase, encoded by g.720.peg.3806.
- CTP + H+ + 1,2-dioctadecanoyl-sn-glycerol 3-phosphate → CDP-1,2-dioctadecanoylglycerol + Diphosphate in the cytosol. CDP-diacylglycerol synthetase (n-C18:0) (EC 2.7.7.41), encoded by g.720.peg.1661 or g.720.peg.1425 or g.720.peg.1945.
- CDP-1,2-dioctadecanoylglycerol + H2O → CMP + 2 H+ + 1,2-dioctadecanoyl-sn-glycerol 3-phosphate in the cytosol. CDP-Diacylglycerol pyrophostatase (n-C18:0) (EC 3.6.1.26), encoded by g.720.peg.4980.
- CDP-1,2-dioctadecanoylglycerol + Glycerol 3-phosphate → CMP + H+ + Phosphatidylglycerophosphate (dioctadecanoyl, n-C18:0) in the cytosol. Phosphatidylglycerol synthase (n-C18:0) (EC 2.7.8.5), encoded by g.720.peg.789.
- H2O + Phosphatidylglycerophosphate (dioctadecanoyl, n-C18:0) → Phosphatidylglycerol (dioctadecanoyl, n-C18:0) + phosphate in the cytosol. phosphatidylglycerol phosphate phosphatase (n-C18:0) (EC 3.1.3.27), encoded by g.720.peg.3449 or g.720.peg.1713.
- CDP-1,2-dioctadecanoylglycerol + L-serine → CMP + H+ + phosphatidylserine (dioctadecanoyl, n-C18:0) in the cytosol. Phosphatidylserine syntase (n-C18:0) (EC 2.7.8.8), encoded by g.720.peg.2359.
- H+ + phosphatidylserine (dioctadecanoyl, n-C18:0) → CO2 + phosphatidylethanolamine (dioctadecanoyl, n-C18:0) in the cytosol. Phosphatidylserine decarboxylase (n-C18:0) (EC 4.1.1.65), encoded by g.720.peg.4254.
- 1-octadecanoyl-sn-glycerol 3-phosphate + Octadecanoyl-ACP (n-C18:0ACP) → acyl carrier protein + 1,2-dioctadecanoyl-sn-glycerol 3-phosphate in the cytosol. 1-octadecanoyl-sn-glycerol 3-phosphate O-acyltransferase (n-C18:0) (EC 2.3.1.51), encoded by g.720.peg.3806.
- 1-octadecanoyl-sn-glycerol 3-phosphate + H2O → Glycerol 3-phosphate + H+ + octadecanoate (n-C18:0) in the cytosol. Lysophospholipase L1 (2-acylglycerophosphotidate, n-C18:0), encoded by g.720.peg.4834.
- Glycerol 3-phosphate + cis-octadec-11-enoyl-[acyl-carrier protein] (n-C18:1) → 1-octadec-11-enoyl-sn-glycerol 3-phosphate + acyl carrier protein in the cytosol. glycerol-3-phosphate acyltransferase (C18:1) (EC 2.3.1.15), encoded by g.720.peg.4134 or (g.720.peg.3389 and g.720.peg.362).
- 1-octadec-11-enoyl-sn-glycerol 3-phosphate + cis-octadec-11-enoyl-[acyl-carrier protein] (n-C18:1) → acyl carrier protein + 1,2-dioctadec-11-enoyl-sn-glycerol 3-phosphate in the cytosol. 1-octadec-7-enoyl-sn-glycerol 3-phosphate O-acyltransferase (n-C18:1) (EC 2.3.1.51), encoded by g.720.peg.3806.
- CTP + H+ + 1,2-dioctadec-11-enoyl-sn-glycerol 3-phosphate → CDP-1,2-dioctadec-11-enoylglycerol + Diphosphate in the cytosol. CDP-diacylglycerol synthetase (n-C18:1) (EC 2.7.7.41), encoded by g.720.peg.1661 or g.720.peg.1425 or g.720.peg.1945.
- CDP-1,2-dioctadec-11-enoylglycerol + H2O → CMP + 2 H+ + 1,2-dioctadec-11-enoyl-sn-glycerol 3-phosphate in the cytosol. CDP-Diacylglycerol pyrophostatase (n-C18:1) (EC 3.6.1.26), encoded by g.720.peg.4980.
- CDP-1,2-dioctadec-11-enoylglycerol + Glycerol 3-phosphate → CMP + H+ + Phosphatidylglycerophosphate (dioctadec-11-enoyl, n-C18:1) in the cytosol. Phosphatidylglycerol synthase (n-C18:1) (EC 2.7.8.5), encoded by g.720.peg.789.
- H2O + Phosphatidylglycerophosphate (dioctadec-11-enoyl, n-C18:1) → Phosphatidylglycerol (dioctadec-11-enoyl, n-C18:1) + phosphate in the cytosol. phosphatidylglycerol phosphate phosphatase (n-C18:1) (EC 3.1.3.27), encoded by g.720.peg.3449 or g.720.peg.1713.
- CDP-1,2-dioctadec-11-enoylglycerol + L-serine → CMP + H+ + phosphatidylserine (dioctadec-11-enoyl, n-C18:1) in the cytosol. Phosphatidylserine syntase (n-C18:1) (EC 2.7.8.8), encoded by g.720.peg.2359.
- H+ + phosphatidylserine (dioctadec-11-enoyl, n-C18:1) → CO2 + phosphatidylethanolamine (dioctadec-11-enoyl, n-C18:1) in the cytosol. Phosphatidylserine decarboxylase (n-C18:1) (EC 4.1.1.65), encoded by g.720.peg.4254.
- 1-octadec-11-enoyl-sn-glycerol 3-phosphate + H2O → Glycerol 3-phosphate + H+ + octadecenoate (n-C18:1) in the cytosol. Lysophospholipase L1 (2-acylglycerophosphotidate, n-C18:1), encoded by g.720.peg.4834.
- fa4coa,Anteiso-C15:0 CoA Anteisopentadecanoyl-CoA + Glycerol 3-phosphate + H+ → 1-anteisopentadecanoyl-sn-glycerol 3-phosphate (12-methyl-tetradecanoyl, anteiso-C15) + CoA in the cytosol. anteisopentadecanoyl-glycerol-3-phosphate O-acyltransferase, encoded by g.720.peg.4134 or (g.720.peg.3389 and g.720.peg.362).
- 1-anteisopentadecanoyl-sn-glycerol 3-phosphate (12-methyl-tetradecanoyl, anteiso-C15) + fa4coa,Anteiso-C15:0 CoA Anteisopentadecanoyl-CoA → CoA + H+ + 1,2-dianteisopentadecanoyl-sn-glycerol 3-phosphate (12-methyl-tetradecanoyl, anteiso-C15) in the cytosol. anteisopentadecanoyl-1-acylglycerol-3-phosphate O-acyltransferase, encoded by g.720.peg.3806.
- CTP + H+ + 1,2-dianteisopentadecanoyl-sn-glycerol 3-phosphate (12-methyl-tetradecanoyl, anteiso-C15) → CDP-1,2-dianteisopentadecanoylglycerol (12-methyl-tetradecanoyl, anteiso-C15) + Diphosphate in the cytosol. anteisopentadecanoyl-phosphatidate cytidylyltransferase, encoded by g.720.peg.1661 or g.720.peg.1945 or g.720.peg.1425.
- CDP-1,2-dianteisopentadecanoylglycerol (12-methyl-tetradecanoyl, anteiso-C15) + Glycerol 3-phosphate → CMP + H+ + Phosphatidylglycerophosphate (12-methyl-tetradecanoyl, anteiso-C15) in the cytosol. anteisopentadecanoyl-CDPdiacylglycerolsn-glycerol-3-phosphate 3-phosphatidyltransferase, encoded by g.720.peg.789.
- H2O + Phosphatidylglycerophosphate (12-methyl-tetradecanoyl, anteiso-C15) → Phosphatidylglycerol (12-methyl-tetradecanoyl, anteiso-C15) + phosphate in the cytosol. anteisopentadecanoyl-Phosphatidylglycerophosphate phosphohydrolase, encoded by g.720.peg.3449 or g.720.peg.1713.
- CDP-1,2-dianteisopentadecanoylglycerol (12-methyl-tetradecanoyl, anteiso-C15) + L-serine → CMP + H+ + Phosphatidylserine (12-methyl-tetradecanoyl, anteiso-C15) in the cytosol. anteisopentadecanoyl-CDPdiacylglycerol-serine O-phosphatidyltransferase, encoded by g.720.peg.2359.
- H+ + Phosphatidylserine (12-methyl-tetradecanoyl, anteiso-C15) → CO2 + Phosphatidylethanolamine (12-methyl-tetradecanoyl, anteiso-C15) in the cytosol. anteisopentadecanoyl-phosphatidylserine decarboxylase, encoded by g.720.peg.4254.
- fa12coa,Anteiso-C17:0 CoA Anteisoheptadecanoyl-CoA + Glycerol 3-phosphate → 1-anteisoheptadecanoyl-sn-glycerol 3-phosphate (14-methyl-hexadecanoyl, anteiso-C17) + CoA in the cytosol. anteisoheptadecanoyl-glycerol-3-phosphate O-acyltransferase, encoded by g.720.peg.4134 or (g.720.peg.362 and g.720.peg.3389).
- 1-anteisoheptadecanoyl-sn-glycerol 3-phosphate (14-methyl-hexadecanoyl, anteiso-C17) + fa12coa,Anteiso-C17:0 CoA Anteisoheptadecanoyl-CoA → CoA + 1,2-dianteisoheptadecanoyl-sn-glycerol 3-phosphate (14-methyl-hexadecanoyl, anteiso-C17) in the cytosol. anteisoheptadecanoyl-1-acylglycerol-3-phosphate O-acyltransferase, encoded by g.720.peg.3806.
- CTP + H+ + 1,2-dianteisoheptadecanoyl-sn-glycerol 3-phosphate (14-methyl-hexadecanoyl, anteiso-C17) → CDP-1,2-dianteisoheptadecanoylglycerol (14-methyl-hexadecanoyl, anteiso-C17) + Diphosphate in the cytosol. anteisoheptadecanoyl-phosphatidate cytidylyltransferase, encoded by g.720.peg.1425 or g.720.peg.1945 or g.720.peg.1661.

Subsystem: Glycerophospholipid metabolism